Metabolic pathways - Planococcus liqunii (part 7 of 7)
KEGG pathway pliq01100
Organism: Planococcus liqunii (Prokaryotes > Bacteria > Bacilli > Planococcus)
Derived from the reference map by orthology, which does not show that the pathway is active here.
Only part of this genome's gene assignments is listed here.

Further reactions:
  Lactosylceramide <=> Globotriaosylceramide. H2O + Globotriaosylceramide <=> D-Galactose + Lactosylceramide (R05961, EC 3.2.1.22). Catalysed by alpha-galactosidase: QWY22_03565.
  CDP-diacylglycerol <=> Phosphatidylglycerophosphate. CDP-diacylglycerol + sn-Glycerol 3-phosphate <=> CMP + Phosphatidylglycerophosphate (R01801, EC 2.7.8.5). Catalysed by CDP-diacylglycerol---glycerol-3-phosphate 3-phosphatidyltransferase: pgsA (QWY22_12465).
  Phosphatidylglycerophosphate <=> Phosphatidylglycerol. Phosphatidylglycerophosphate + H2O <=> Phosphatidylglycerol + Orthophosphate (R02029, EC 3.1.3.27). Catalysed by phosphatidylglycerophosphatase: QWY22_08105.
  Cardiolipin <=> Phosphatidylglycerol. 2 Phosphatidylglycerol <=> Cardiolipin + Glycerol (R07390, EC 2.7.8.-). Catalysed by cardiolipin synthase A/B: cls (QWY22_02710), cls (QWY22_09080), cls (QWY22_09625).
  D-Glucose 6-phosphate <=> D-Glucose. ATP + D-Glucose <=> ADP + D-Glucose 6-phosphate (R00299, EC 2.7.1.2). Catalysed by glucokinase: QWY22_04920.
  D-Glucose 6-phosphate <=> D-Fructose 6-phosphate (R00771, EC 5.3.1.9). Catalysed by glucose-6-phosphate isomerase: QWY22_14035.
  D-Ornithine <=> 5-Amino-2-oxopentanoic acid. D-Ornithine + 2-Oxo acid <=> 5-Amino-2-oxopentanoic acid + D-Amino acid (R02459, EC 2.6.1.21). Catalysed by D-alanine transaminase: dat.
  Glutathione <=> Cys-Gly. Glutathione + H2O <=> Cys-Gly + L-Glutamate (R00494, EC 3.4.19.13). Catalysed by gamma-glutamyltranspeptidase / glutathione hydrolase: QWY22_16380.
  Cys-Gly <=> Glycine + L-Cysteine. Cys-Gly + H2O <=> L-Cysteine + Glycine (R00899, EC 3.4.11.1). Catalysed by leucyl aminopeptidase: QWY22_06415.
  Glutathione <=> (5-L-Glutamyl)-L-amino acid. Glutathione + L-Amino acid <=> Cys-Gly + (5-L-Glutamyl)-L-amino acid (R01262, EC 2.3.2.2). Catalysed by gamma-glutamyltranspeptidase / glutathione hydrolase: QWY22_16380.
  R-S-Glutathione <=> R-S-Cysteinylglycine. R-S-Glutathione + H2O <=> R-S-Cysteinylglycine + L-Glutamate (R03916, EC 2.3.2.2). Catalysed by gamma-glutamyltranspeptidase / glutathione hydrolase: QWY22_16380.
  R-S-Cysteinylglycine <=> S-Substituted L-cysteine. R-S-Cysteinylglycine + H2O <=> S-Substituted L-cysteine + Glycine (R04951, EC 3.4.11.1). Catalysed by leucyl aminopeptidase: QWY22_06415.
  Glutathione disulfide <=> Glutathione. Hydrogen peroxide + 2 Glutathione <=> Glutathione disulfide + 2 H2O (R00274, EC 1.11.1.9). Catalysed by glutathione peroxidase: QWY22_18650.
  L-Fucose <=> L-Fucono-1,5-lactone. L-Fucose + NAD+ <=> L-Fucono-1,5-lactone + NADH + H+ (R08926, EC 1.1.1.122). Catalysed by D-threo-aldose 1-dehydrogenase: QWY22_03840.
  Nitroalkane <=> Nitrite. Ethylnitronate + Oxygen + Reduced FMN <=> Acetaldehyde + Nitrite + FMN + H2O (R00025, EC 1.13.12.16). Catalysed by nitronate monooxygenase: QWY22_01465, QWY22_02145.
  Peptide <=> L-Proline. Peptide + H2O <=> L-Proline + Peptide (R00135, EC 3.4.11.5). Catalysed by proline iminopeptidase: QWY22_07095, QWY22_10170, QWY22_19025.
  (R)-Malate <=> Pyruvate. (R)-Malate + NAD+ <=> Pyruvate + CO2 + NADH + H+ (R00215, EC 1.1.1.83). Catalysed by tartrate dehydrogenase/decarboxylase / D-malate dehydrogenase: QWY22_03890, QWY22_16645.
  4-Hydroxy-2-oxoglutarate <=> Glyoxylate. 4-Hydroxy-2-oxoglutarate <=> Pyruvate + Glyoxylate (R00470, EC 4.1.3.42). Catalysed by 2-dehydro-3-deoxyphosphogluconate aldolase / (4S)-4-hydroxy-2-oxoglutarate aldolase: QWY22_03195.
  L-Asparagine <=> L-Aspartate. L-Asparagine + H2O <=> L-Aspartate + Ammonia (R00485, EC 3.5.1.1). Catalysed by L-asparaginase: QWY22_08915, QWY22_11995.
  L-Asparagine <=> L-Aspartate. ATP + L-Aspartate + L-Glutamine + H2O <=> AMP + Diphosphate + L-Asparagine + L-Glutamate (R00578, EC 6.3.5.4). Catalysed by asparagine synthase (glutamine-hydrolysing): asnB (QWY22_19045).
  ITP <=> IDP. ITP + H2O <=> IDP + Orthophosphate (R00719, EC 3.6.1.73). Catalysed by inosine/xanthosine triphosphatase: QWY22_06920.
  ITP <=> IMP. ITP + H2O <=> IMP + Diphosphate (R00720, EC 3.6.1.66). Catalysed by XTP/dITP diphosphohydrolase: QWY22_07615.
  ITP <=> IDP. ATP + IDP <=> ADP + ITP (R00722, EC 2.7.4.6). Catalysed by nucleoside-diphosphate kinase: ndk.
  Ethanol <=> Acetaldehyde. Ethanol + NADP+ <=> Acetaldehyde + NADPH + H+ (R00746, EC 1.1.1.2). Catalysed by alcohol dehydrogenase (NADP+): QWY22_11005.
  Ethanol <=> Acetaldehyde. Ethanol + NAD+ <=> Acetaldehyde + NADH + H+ (R00754, EC 1.1.1.1). Catalysed by S-(hydroxymethyl)glutathione dehydrogenase / alcohol dehydrogenase: QWY22_16060.
  D-Ribose <=> D-Ribose 5-phosphate. ATP + D-Ribose <=> ADP + D-Ribose 5-phosphate (R01051, EC 2.7.1.15). Catalysed by ribokinase: rbsK (QWY22_16555).
  ADP-ribose <=> D-Ribose 5-phosphate. ADP-ribose + H2O <=> AMP + D-Ribose 5-phosphate (R01054, EC 3.6.1.13, 3.6.1.-). Catalysed by ADP-ribose diphosphatase: QWY22_12125.
  Butanal <=> Butanoyl-CoA. Butanal + CoA + NAD+ <=> Butanoyl-CoA + NADH + H+ (R01172, EC 1.2.1.10, 1.2.1.87). Catalysed by acetaldehyde dehydrogenase: QWY22_04065; acetaldehyde/propanal dehydrogenase: QWY22_10470, QWY22_17945.
  O-Acetyl-L-homoserine <=> L-Homocysteine. O-Acetyl-L-homoserine + Hydrogen sulfide <=> L-Homocysteine + Acetate (R01287, EC 2.5.1.49). Catalysed by O-acetylhomoserine (thiol)-lyase: QWY22_16210.
  2-Oxosuccinamate <=> Oxaloacetate. 2-Oxosuccinamate + H2O <=> Oxaloacetate + Ammonia (R00348, EC 3.5.1.3). Catalysed by omega-amidase: QWY22_17015.
  Acyl-[acyl-carrier protein] <=> trans-2,3-Dehydroacyl-[acyl-carrier protein]. Acyl-[acyl-carrier protein] + NADP+ <=> trans-2,3-Dehydroacyl-[acyl-carrier protein] + NADPH + H+ (R01404, EC 1.3.1.10, 1.3.1.104). Catalysed by enoyl-[acyl-carrier protein] reductase I: fabI; enoyl-[acyl-carrier protein] reductase III: fabL.
  1,4-beta-D-Xylan <=> D-Xylose. D-Xylose + 1,4-beta-D-Xylan <=> 1,4-beta-D-Xylan + H2O (R01433, EC 3.2.1.37). Catalysed by xylan 1,4-beta-xylosidase: QWY22_03110.
  D-Xylose <=> D-Xylulose (R01432, EC 5.3.1.5). Catalysed by xylose isomerase: xylA.
  Cob(I)alamin <=> Cobamide coenzyme. ATP + Cob(I)alamin <=> Triphosphate + Cobamide coenzyme (R01492, EC 2.5.1.17). Catalysed by cob(I)alamin adenosyltransferase: QWY22_04005, QWY22_05420, QWY22_15690.
  Deoxycytidine <=> dCMP. ATP + Deoxycytidine <=> ADP + dCMP (R01666, EC 2.7.1.74). Catalysed by deoxyadenosine/deoxycytidine kinase: QWY22_00105.
  Butanoylphosphate <=> Butanoic acid. ATP + Butanoic acid <=> ADP + Butanoylphosphate (R01688, EC 2.7.2.7). Catalysed by butyrate kinase: buk (QWY22_08635).
  (R)-S-Lactoylglutathione <=> (R)-Lactate. (R)-S-Lactoylglutathione + H2O <=> Glutathione + (R)-Lactate (R01736, EC 3.1.2.6). Catalysed by hydroxyacylglutathione hydrolase: QWY22_08445.
  2-Keto-D-gluconic acid <=> D-Gluconic acid. D-Gluconic acid + NADP+ <=> 2-Keto-D-gluconic acid + NADPH + H+ (R01739, EC 1.1.1.215). Catalysed by glyoxylate/hydroxypyruvate/2-ketogluconate reductase: QWY22_10845.
  2-Keto-D-gluconic acid <=> D-Gluconic acid. D-Gluconic acid + FAD <=> 2-Keto-D-gluconic acid + FADH2 (R01741, EC 1.1.99.3). Catalysed by gluconate 2-dehydrogenase alpha chain: QWY22_01540, QWY22_02075; gluconate 2-dehydrogenase gamma chain: QWY22_01545, QWY22_02070.
  O-Acetyl-L-homoserine <=> L-Homoserine. Acetyl-CoA + L-Homoserine <=> CoA + O-Acetyl-L-homoserine (R01776, EC 2.3.1.31). Catalysed by homoserine O-acetyltransferase/O-succinyltransferase: QWY22_14320, QWY22_16205.
  O-Acetyl-L-homoserine <=> L-Homocysteine. O-Acetyl-L-homoserine + Thiosulfate + Thioredoxin + H+ <=> L-Homocysteine + Sulfite + Thioredoxin disulfide + Acetate (R02026). Catalysed by O-acetylhomoserine (thiol)-lyase: QWY22_16210.
  Imidazole-4-acetaldehyde <=> Imidazole-4-acetate. Imidazole-4-acetaldehyde + NAD+ + H2O <=> Imidazole-4-acetate + NADH + H+ (R04065, EC 1.2.1.3). Catalysed by aldehyde dehydrogenase (NAD+): QWY22_03880, QWY22_13570.
  D-Mannitol 1-phosphate <=> D-Fructose 6-phosphate. D-Mannitol 1-phosphate + NAD+ <=> D-Fructose 6-phosphate + NADH + H+ (R00758, EC 1.1.1.17). Catalysed by mannitol-1-phosphate 5-dehydrogenase: QWY22_04120, QWY22_10230.
  (S)-Lactaldehyde <=> (S)-Lactate. (S)-Lactaldehyde + NAD+ + H2O <=> (S)-Lactate + NADH + H+ (R01446, EC 1.2.1.22). Catalysed by lactaldehyde dehydrogenase / glycolaldehyde dehydrogenase: aldA.
  (S)-Lactaldehyde <=> Methylglyoxal. (S)-Lactaldehyde + NADP+ <=> Methylglyoxal + NADPH + H+ (R02260, EC 1.1.1.283). Catalysed by methylglyoxal/glyoxal reductase: QWY22_05615, QWY22_18830, QWY22_18865.
  Nicotinamide-beta-riboside <=> Nicotinamide. Nicotinamide-beta-riboside + Orthophosphate <=> Nicotinamide + alpha-D-Ribose 1-phosphate (R02294, EC 2.4.2.1). Catalysed by purine-nucleoside phosphorylase: deoD.
  Nicotinamide D-ribonucleotide <=> NAD+. ATP + Nicotinamide D-ribonucleotide <=> Diphosphate + NAD+ (R00137, EC 2.7.7.18). Catalysed by nicotinate-nucleotide adenylyltransferase: QWY22_08125.
  Deoxycytidine <=> Deoxyuridine. Deoxycytidine + H2O <=> Deoxyuridine + Ammonia (R02485, EC 3.5.4.5). Catalysed by cytidine deaminase: QWY22_08265.
  Deoxyuridine <=> dUMP. ATP + Deoxyuridine <=> ADP + dUMP (R02099, EC 2.7.1.21). Catalysed by thymidine kinase: QWY22_15585.
  Deoxyuridine <=> Uracil. Deoxyuridine + Orthophosphate <=> Uracil + 2-Deoxy-D-ribose 1-phosphate (R02484, EC 2.4.2.2, 2.4.2.1). Catalysed by pyrimidine-nucleoside phosphorylase: QWY22_12105; purine-nucleoside phosphorylase: deoD.
  (R)-S-Lactoylglutathione <=> Methylglyoxal. (R)-S-Lactoylglutathione <=> Glutathione + Methylglyoxal (R02530, EC 4.4.1.5). Catalysed by lactoylglutathione lyase: QWY22_19240.
  Mannitol <=> D-Mannitol 1-phosphate. Protein N(pi)-phospho-L-histidine + Mannitol <=> Protein histidine + D-Mannitol 1-phosphate (R02704, EC 2.7.1.197). Catalysed by mannitol PTS system EIIA component: QWY22_10235; mannitol PTS system EIICBA or EIICB component: QWY22_04110, QWY22_10240.
  beta-D-Fructose 6-phosphate <=> alpha-D-Glucose 6-phosphate. alpha-D-Glucose 6-phosphate <=> beta-D-Fructose 6-phosphate (R02740, EC 5.3.1.9). Catalysed by glucose-6-phosphate isomerase: QWY22_14035.
  2-Deoxy-D-ribose 1-phosphate <=> 2-Deoxy-D-ribose 5-phosphate (R02749, EC 5.4.2.7). Catalysed by phosphopentomutase: deoB.
  2-Deoxy-D-ribose 5-phosphate <=> D-Glyceraldehyde 3-phosphate. 2-Deoxy-D-ribose 5-phosphate <=> D-Glyceraldehyde 3-phosphate + Acetaldehyde (R01066, EC 4.1.2.4). Catalysed by deoxyribose-phosphate aldolase: deoC (QWY22_08220).
  2-Deoxy-D-ribose 5-phosphate <=> Deoxyribose. 2-Deoxy-D-ribose 5-phosphate + ADP <=> Deoxyribose + ATP (R02750, EC 2.7.1.15). Catalysed by ribokinase: rbsK.
  3-Oxoacyl-[acyl-carrier protein] <=> (3R)-3-Hydroxyacyl-[acyl-carrier protein]. (3R)-3-Hydroxyacyl-[acyl-carrier protein] + NADP+ <=> 3-Oxoacyl-[acyl-carrier protein] + NADPH + H+ (R02767, EC 1.1.1.100). Catalysed by 3-oxoacyl-[acyl-carrier protein] reductase: fabG, QWY22_02045, QWY22_03885, QWY22_04565, QWY22_12480, QWY22_18515.
  (3R)-3-Hydroxyacyl-[acyl-carrier protein] <=> trans-2,3-Dehydroacyl-[acyl-carrier protein]. (3R)-3-Hydroxyacyl-[acyl-carrier protein] <=> trans-2,3-Dehydroacyl-[acyl-carrier protein] + H2O (R10208, EC 4.2.1.59). Catalysed by 3-hydroxyacyl-[acyl-carrier-protein] dehydratase: fabZ.
  UDP-N-acetylmuramoyl-L-alanine <=> UDP-N-acetylmuramoyl-L-alanyl-D-glutamate. ATP + UDP-N-acetylmuramoyl-L-alanine + D-Glutamate <=> ADP + Orthophosphate + UDP-N-acetylmuramoyl-L-alanyl-D-glutamate (R02783, EC 6.3.2.9). Catalysed by UDP-N-acetylmuramoylalanine--D-glutamate ligase: murD (QWY22_13045).
  UDP-N-acetylmuramoyl-L-alanyl-D-glutamate <=> UDP-N-acetylmuramoyl-L-alanyl-gamma-D-glutamyl-L-lysine. ATP + UDP-N-acetylmuramoyl-L-alanyl-D-glutamate + L-Lysine <=> ADP + Orthophosphate + UDP-N-acetylmuramoyl-L-alanyl-gamma-D-glutamyl-L-lysine (R02786, EC 6.3.2.7). Catalysed by UDP-N-acetylmuramoyl-L-alanyl-D-glutamate-L-lysine ligase: QWY22_13535.
  UDP-N-acetylmuramoyl-L-alanyl-gamma-D-glutamyl-L-lysine <=> UDPMurNAc(oyl-L-Ala-D-gamma-Glu-L-Lys-D-Ala-D-Ala). ATP + UDP-N-acetylmuramoyl-L-alanyl-gamma-D-glutamyl-L-lysine + D-Alanyl-D-alanine <=> ADP + Orthophosphate + UDPMurNAc(oyl-L-Ala-D-gamma-Glu-L-Lys-D-Ala-D-Ala) (R04573, EC 6.3.2.10). Catalysed by UDP-N-acetylmuramoyl-tripeptide--D-alanyl-D-alanine ligase: murF.
  UDPMurNAc(oyl-L-Ala-D-gamma-Glu-L-Lys-D-Ala-D-Ala) <=> MurAc(oyl-L-Ala-D-gamma-Glu-L-Lys-D-Ala-D-Ala)-diphospho-undecaprenol. UDPMurNAc(oyl-L-Ala-D-gamma-Glu-L-Lys-D-Ala-D-Ala) + di-trans,poly-cis-Undecaprenyl phosphate <=> UMP + MurAc(oyl-L-Ala-D-gamma-Glu-L-Lys-D-Ala-D-Ala)-diphospho-undecaprenol (R05629, EC 2.7.8.13). Catalysed by phospho-N-acetylmuramoyl-pentapeptide-transferase: mraY.
  MurAc(oyl-L-Ala-D-gamma-Glu-L-Lys-D-Ala-D-Ala)-diphospho-undecaprenol <=> Undecaprenyl-diphospho-N-acetylmuramoyl-(N-acetylglucosamine)-L-alanyl-gamma-D-glutamyl-L-lysyl-D-alanyl-D-alanine. MurAc(oyl-L-Ala-D-gamma-Glu-L-Lys-D-Ala-D-Ala)-diphospho-undecaprenol + UDP-N-acetyl-alpha-D-glucosamine <=> Undecaprenyl-diphospho-N-acetylmuramoyl-(N-acetylglucosamine)-L-alanyl-gamma-D-glutamyl-L-lysyl-D-alanyl-D-alanine + UDP (R05662, EC 2.4.1.227). Catalysed by UDP-N-acetylglucosamine--N-acetylmuramyl-(pentapeptide) pyrophosphoryl-undecaprenol N-acetylglucosamine transferase: QWY22_11405.
  XTP <=> Xanthosine 5'-phosphate. XTP + H2O <=> Xanthosine 5'-phosphate + Diphosphate (R02720, EC 3.6.1.66). Catalysed by XTP/dITP diphosphohydrolase: QWY22_07615.
  Pantetheine <=> Pantetheine 4'-phosphate. ATP + Pantetheine <=> ADP + Pantetheine 4'-phosphate (R02971, EC 2.7.1.33). Catalysed by type III pantothenate kinase: QWY22_00350; type II pantothenate kinase: coaW.
  UDP-N-acetylmuramoyl-L-alanine <=> UDP-N-acetylmuramate. ATP + UDP-N-acetylmuramate + L-Alanine <=> ADP + Orthophosphate + UDP-N-acetylmuramoyl-L-alanine (R03193, EC 6.3.2.8). Catalysed by UDP-N-acetylmuramate--alanine ligase: murC (QWY22_06950).
  4-Trimethylammoniobutanal <=> 4-Trimethylammoniobutanoate. 4-Trimethylammoniobutanal + NAD+ + H2O <=> 4-Trimethylammoniobutanoate + NADH + H+ (R03283, EC 1.2.1.3). Catalysed by aldehyde dehydrogenase (NAD+): QWY22_03880, QWY22_13570.
  3-Hydroxyphenylacetate <=> 3,4-Dihydroxyphenylacetate. 3-Hydroxyphenylacetate + Oxygen + NADH + H+ <=> 3,4-Dihydroxyphenylacetate + NAD+ + H2O (R03299, EC 1.14.14.9). Catalysed by 4-hydroxyphenylacetate 3-monooxygenase: QWY22_04050.
  2-Carboxy-2,5-dihydro-5-oxofuran-2-acetate <=> 2-Oxo-2,3-dihydrofuran-5-acetate. 2-Carboxy-2,5-dihydro-5-oxofuran-2-acetate <=> 2-Oxo-2,3-dihydrofuran-5-acetate + CO2 (R03470, EC 4.1.1.44). Catalysed by 4-carboxymuconolactone decarboxylase: pcaC (QWY22_16690).
  2',3'-Cyclic AMP <=> 3'-AMP. 2',3'-Cyclic AMP + H2O <=> 3'-AMP (R03537, EC 3.1.4.16). Catalysed by 2',3'-cyclic-nucleotide 2'-phosphodiesterase / 3'-nucleotidase: QWY22_15170; 2',3'-cyclic-nucleotide 2'-phosphodiesterase: QWY22_12445.
  3'-AMP <=> Adenosine. 3'-AMP + H2O <=> Adenosine + Orthophosphate (R01562, EC 3.1.3.6). Catalysed by 2',3'-cyclic-nucleotide 2'-phosphodiesterase / 3'-nucleotidase: QWY22_15170.
  2',3'-Cyclic UMP <=> 3'-UMP. 2',3'-Cyclic UMP + H2O <=> 3'-UMP (R03538, EC 3.1.4.16). Catalysed by 2',3'-cyclic-nucleotide 2'-phosphodiesterase / 3'-nucleotidase: QWY22_15170; 2',3'-cyclic-nucleotide 2'-phosphodiesterase: QWY22_12445.
  3'-UMP <=> Uridine. 3'-UMP + H2O <=> Uridine + Orthophosphate (R01877, EC 3.1.3.6). Catalysed by 2',3'-cyclic-nucleotide 2'-phosphodiesterase / 3'-nucleotidase: QWY22_15170.
  Carbamate <=> Carbamoyl phosphate. ATP + Carbamate <=> ADP + Carbamoyl phosphate (R01395, EC 6.3.5.5). Catalysed by carbamoyl-phosphate synthase large subunit: QWY22_00305, carB; carbamoyl-phosphate synthase small subunit: QWY22_00310, QWY22_12950.
  D-Allose 6-phosphate <=> D-Allulose 6-phosphate (R09030, EC 5.3.1.6). Catalysed by ribose 5-phosphate isomerase B: rpiB.
  L-Selenocysteine <=> L-Alanine + Hydrogen selenide. L-Selenocysteine + Reduced acceptor <=> Hydrogen selenide + L-Alanine + Acceptor (R03599, EC 4.4.1.16). Catalysed by cysteine desulfurase / selenocysteine lyase: QWY22_06290.
  Hydrogen selenide <=> Selenophosphoric acid. ATP + Hydrogen selenide + H2O <=> AMP + Selenophosphoric acid + Orthophosphate (R03595, EC 2.7.9.3). Catalysed by selenide, water dikinase: selD (QWY22_18405).
  Selenophosphoric acid <=> L-Selenocysteinyl-tRNA(Sec). L-Seryl-tRNA(Sec) + Selenophosphoric acid <=> L-Selenocysteinyl-tRNA(Sec) + Orthophosphate (R08219, EC 2.9.1.1). Catalysed by L-seryl-tRNA(Ser) seleniumtransferase: selA (QWY22_18385).
  Phylloquinone <=> Phylloquinol. Phylloquinone + NADH + H+ <=> Phylloquinol + NAD+ (R03816, EC 1.6.5.2). Catalysed by NAD(P)H dehydrogenase (quinone): QWY22_18220; NAD(P)H dehydrogenase (quinone): wrbA.
  Glutaminyl-tRNA <=> L-Glutamyl-tRNA(Gln). Glutaminyl-tRNA + L-Glutamate + Orthophosphate + ADP <=> L-Glutamyl-tRNA(Gln) + L-Glutamine + ATP + H2O (R03905, EC 6.3.5.7). Catalysed by aspartyl-tRNA(Asn)/glutamyl-tRNA(Gln) amidotransferase subunit A: gatA (QWY22_05120), QWY22_18470; aspartyl-tRNA(Asn)/glutamyl-tRNA(Gln) amidotransferase subunit B: gatB (QWY22_05125); aspartyl-tRNA(Asn)/glutamyl-tRNA(Gln) amidotransferase subunit C: gatC (QWY22_05115).
  L-Glutamyl-tRNA(Gln) <=> L-Glutamate. ATP + L-Glutamate + tRNA(Gln) <=> AMP + Diphosphate + L-Glutamyl-tRNA(Gln) (R03651, EC 6.1.1.24). Catalysed by nondiscriminating glutamyl-tRNA synthetase: gltX.
  2',3'-Cyclic CMP <=> 3'-CMP. 2',3'-Cyclic CMP + H2O <=> 3'-CMP (R03929, EC 3.1.4.16). Catalysed by 2',3'-cyclic-nucleotide 2'-phosphodiesterase / 3'-nucleotidase: QWY22_15170; 2',3'-cyclic-nucleotide 2'-phosphodiesterase: QWY22_12445.
  3'-CMP <=> Cytidine. 3'-CMP + H2O <=> Cytidine + Orthophosphate (R02370, EC 3.1.3.6). Catalysed by 2',3'-cyclic-nucleotide 2'-phosphodiesterase / 3'-nucleotidase: QWY22_15170.
  alpha-D-Galactosyl-(1->4)-beta-D-galactosyl-(1->4)-beta-D-glucosyl-(1<->1)-ceramide <=> Lactosylceramide. alpha-D-Galactosyl-(1->4)-beta-D-galactosyl-(1->4)-beta-D-glucosyl-(1<->1)-ceramide + H2O <=> D-Galactose + Lactosylceramide (R03618, EC 3.2.1.22). Catalysed by alpha-galactosidase: QWY22_03565.
  2-Methylbut-2-enoyl-CoA <=> (S)-2-Methylbutanoyl-CoA. (S)-2-Methylbutanoyl-CoA + Acceptor <=> 2-Methylbut-2-enoyl-CoA + Reduced acceptor (R03172, EC 1.3.8.1, 1.3.8.7). Catalysed by butyryl-CoA dehydrogenase: QWY22_15655; acyl-CoA dehydrogenase: QWY22_01485, QWY22_02485, QWY22_05670, QWY22_16625.
  4-Hydroxyphenylethanol <=> 4-Hydroxyphenylacetaldehyde. 4-Hydroxyphenylethanol + NAD+ <=> 4-Hydroxyphenylacetaldehyde + NADH + H+ (R04304, EC 1.1.1.90). Catalysed by aryl-alcohol dehydrogenase: QWY22_07720.
  Cortolone <=> Tetrahydrocortisone. Cortolone + NAD+ <=> Tetrahydrocortisone + NADH + H+ (R04831, EC 1.1.1.53). Catalysed by 3alpha(or 20beta)-hydroxysteroid dehydrogenase: QWY22_17635.
  Cortol <=> Urocortisol. Cortol + NAD+ <=> Urocortisol + NADH + H+ (R04834, EC 1.1.1.53). Catalysed by 3alpha(or 20beta)-hydroxysteroid dehydrogenase: QWY22_17635.
  Pregnanediol <=> Pregnanolone. Pregnanediol + NAD+ <=> Pregnanolone + NADH + H+ (R04847, EC 1.1.1.53). Catalysed by 3alpha(or 20beta)-hydroxysteroid dehydrogenase: QWY22_17635.
  5-Hydroxyindoleacetaldehyde <=> 5-Hydroxyindoleacetate. 5-Hydroxyindoleacetaldehyde + NAD+ + H2O <=> 5-Hydroxyindoleacetate + H+ + NADH (R04903, EC 1.2.1.3). Catalysed by aldehyde dehydrogenase (NAD+): QWY22_03880, QWY22_13570.
  L-Selenocystathionine <=> Selenohomocysteine. L-Selenocystathionine + H2O <=> Selenohomocysteine + Ammonia + Pyruvate (R04941, EC 4.4.1.13). Catalysed by cysteine-S-conjugate beta-lyase: QWY22_13880, metC; cysteine-S-conjugate beta-lyase: QWY22_14710, QWY22_18300.
  Selenohomocysteine <=> L-Selenomethionine. Selenohomocysteine + 5-Methyltetrahydropteroyltri-L-glutamate <=> L-Selenomethionine + Tetrahydropteroyltri-L-glutamate (R09365, EC 2.1.1.13). Catalysed by 5-methyltetrahydrofolate--homocysteine methyltransferase: metH; methionine synthase / methylenetetrahydrofolate reductase (NADH): QWY22_03100.
  L-Selenomethionine <=> Methaneselenol. L-Selenomethionine + H2O <=> Methaneselenol + Ammonia + 2-Oxobutanoate (R04770, EC 4.4.1.11). Catalysed by methionine-gamma-lyase: megL.
  L-Selenomethionine <=> Selenomethionyl-tRNA(Met). ATP + L-Selenomethionine + tRNA(Met) <=> AMP + Diphosphate + Selenomethionyl-tRNA(Met) (R04773, EC 6.1.1.10). Catalysed by methionyl-tRNA synthetase: metG (QWY22_00210).
  2',3'-Cyclic GMP <=> Guanosine 3'-phosphate. 2',3'-Cyclic GMP + H2O <=> Guanosine 3'-phosphate (R05135, EC 3.1.4.16). Catalysed by 2',3'-cyclic-nucleotide 2'-phosphodiesterase / 3'-nucleotidase: QWY22_15170; 2',3'-cyclic-nucleotide 2'-phosphodiesterase: QWY22_12445.
  Guanosine 3'-phosphate <=> Guanosine. Guanosine 3'-phosphate + H2O <=> Guanosine + Orthophosphate (R02148, EC 3.1.3.6). Catalysed by 2',3'-cyclic-nucleotide 2'-phosphodiesterase / 3'-nucleotidase: QWY22_15170.
  trans-3-Chloroacrylic acid <=> trans-3-Chloroallyl aldehyde. trans-3-Chloroallyl aldehyde + H2O <=> trans-3-Chloroacrylic acid + 2 H+ (R05237, EC 1.2.1.3). Catalysed by aldehyde dehydrogenase (NAD+): QWY22_03880, QWY22_13570.
  trans-3-Chloroallyl aldehyde <=> trans-3-Chloro-2-propene-1-ol. trans-3-Chloro-2-propene-1-ol + NAD+ <=> trans-3-Chloroallyl aldehyde + NADH + H+ (R05233, EC 1.1.1.1). Catalysed by S-(hydroxymethyl)glutathione dehydrogenase / alcohol dehydrogenase: QWY22_16060.
  cis-3-Chloroacrylic acid <=> cis-3-Chloroallyl aldehyde. cis-3-Chloroallyl aldehyde + H2O <=> cis-3-Chloroacrylic acid + 2 H+ (R05238, EC 1.2.1.3). Catalysed by aldehyde dehydrogenase (NAD+): QWY22_03880, QWY22_13570.
  cis-3-Chloroallyl aldehyde <=> cis-3-Chloro-2-propene-1-ol. cis-3-Chloro-2-propene-1-ol + NAD+ <=> cis-3-Chloroallyl aldehyde + NADH + H+ (R05234, EC 1.1.1.1). Catalysed by S-(hydroxymethyl)glutathione dehydrogenase / alcohol dehydrogenase: QWY22_16060.
  Chloroacetic acid <=> Chloroacetaldehyde. Chloroacetaldehyde + NAD+ + H2O <=> Chloroacetic acid + NADH + H+ (R05286, EC 1.2.1.3). Catalysed by aldehyde dehydrogenase (NAD+): QWY22_03880, QWY22_13570.
  Chloroacetic acid <=> Glycolate. Chloroacetic acid + H2O <=> Glycolate + Hydrochloric acid (R05287, EC 3.8.1.2, 3.8.1.3). Catalysed by 2-haloacid dehalogenase: QWY22_11305; haloacetate dehalogenase: QWY22_17535.
  4-Chlorocatechol <=> 5-Chloro-2-hydroxymuconic semialdehyde. 4-Chlorocatechol + Oxygen <=> 5-Chloro-2-hydroxymuconic semialdehyde (R05406, EC 1.13.11.2). Catalysed by catechol 2,3-dioxygenase: QWY22_02135.
  D-Sorbitol <=> Sorbitol 6-phosphate. Protein N(pi)-phospho-L-histidine + D-Sorbitol <=> Protein histidine + Sorbitol 6-phosphate (R05820, EC 2.7.1.198). Catalysed by glucitol/sorbitol PTS system EIIA component: QWY22_12205; glucitol/sorbitol PTS system EIIB component: QWY22_12210.
  L-Allothreonine <=> Glycine. L-Allothreonine <=> Glycine + Acetaldehyde (R06171, EC 4.1.2.48). Catalysed by threonine aldolase: QWY22_01575.
  (R,R)-Tartaric acid <=> 2-Hydroxy-3-oxosuccinate. (R,R)-Tartaric acid + NAD+ <=> 2-Hydroxy-3-oxosuccinate + NADH + H+ (R06180, EC 1.1.1.93). Catalysed by tartrate dehydrogenase/decarboxylase / D-malate dehydrogenase: QWY22_03890, QWY22_16645.
  (R)-Lipoate <=> Lipoyl-AMP. ATP + (R)-Lipoate <=> Diphosphate + Lipoyl-AMP (R07770, EC 6.3.1.20). Catalysed by lipoate---protein ligase: QWY22_05905.
  4-Fluorocatechol <=> 3-Fluoro-cis,cis-muconate. 4-Fluorocatechol + Oxygen <=> 3-Fluoro-cis,cis-muconate (R08115, EC 1.13.11.1). Catalysed by catechol 1,2-dioxygenase: QWY22_18550.
  3-Fluoro-cis,cis-muconate <=> 4-Fluoromuconolactone (R08116, EC 5.5.1.1). Catalysed by muconate cycloisomerase: QWY22_18575.
  Maltose 6'-phosphate <=> Maltose. Maltose 6'-phosphate + H2O <=> Maltose + Orthophosphate (R10486, EC 3.1.3.90). Catalysed by maltose 6'-phosphate phosphatase: QWY22_03760.
  (S)-2-Aminobutanoate <=> 2-Oxobutanoate. (S)-2-Aminobutanoate + 2-Oxoglutarate <=> 2-Oxobutanoate + L-Glutamate (R10991, EC 2.6.1.42). Catalysed by branched-chain amino acid aminotransferase: ilvE, QWY22_14905, QWY22_19030.
  (R)-Lipoate <=> Enzyme N6-(lipoyl)lysine. ATP + (R)-Lipoate + [Lipoyl-carrier protein]-L-lysine <=> Protein N6-(lipoyl)lysine + AMP + Diphosphate (R11143, EC 6.3.1.20). Catalysed by lipoate---protein ligase: QWY22_05905.
  Acyl-[acyl-carrier protein] <=> Acyl phosphate. Acyl-[acyl-carrier protein] + Orthophosphate <=> Acyl phosphate + Acyl-carrier protein (R12240, EC 2.3.1.274). Catalysed by phosphate acyltransferase: plsX (QWY22_12770).
  (R)-Lipoate <=> Lipoylprotein. ATP + (R)-Lipoate + Glycine cleavage system H <=> Lipoylprotein + AMP + Diphosphate (R12433, EC 6.3.1.20). Catalysed by lipoate---protein ligase: QWY22_05905.
  Dihydrolipoate <=> Dihydrolipoyl-AMP. ATP + Dihydrolipoate <=> Dihydrolipoyl-AMP + Diphosphate (R12434). Catalysed by lipoate---protein ligase: QWY22_05905.
  Acyl-[acyl-carrier protein] + Malonyl-[acyl-carrier protein] <=> 3-Oxoacyl-[acyl-carrier protein] + CO2 + Acyl-carrier protein (R02768, EC 2.3.1.179). Catalysed by 3-oxoacyl-[acyl-carrier-protein] synthase II: fabF.

Other genes on the map:
  atpB (QWY22_15525): F-type H+-transporting ATPase subunit a [K02108]
  atpF (QWY22_15515): F-type H+-transporting ATPase subunit b [K02109]
  atpE (QWY22_15520): F-type H+-transporting ATPase subunit c [K02110]
  atpA (QWY22_15505): (GenBank) F0F1 ATP synthase subunit alpha [K02111; EC 7.1.2.2, 7.2.2.1]
  QWY22_02185: hypothetical protein [K02112; EC 7.1.2.2, 7.2.2.1]
  atpD (QWY22_15495): (GenBank) F0F1 ATP synthase subunit beta [K02112; EC 7.1.2.2, 7.2.2.1]
  atpG (QWY22_15500): F-type H+-transporting ATPase subunit gamma [K02115]
  ctaD (QWY22_13200): (GenBank) cytochrome c oxidase subunit I [K02274; EC 7.1.1.9]
  QWY22_18690: b(o\/a)3-type cytochrome-c oxidase subunit 1 [K02274; EC 7.1.1.9]
  coxB (QWY22_13205): (GenBank) cytochrome c oxidase subunit II [K02275; EC 7.1.1.9]
  QWY22_18695: cytochrome c oxidase subunit II [K02275; EC 7.1.1.9]
  QWY22_13195: cytochrome (ubi)quinol oxidase subunit III [K02276; EC 7.1.1.9]
  ctaF (QWY22_13190): (GenBank) cytochrome c oxidase subunit IVB [K02277; EC 7.1.1.9]
  nagB (QWY22_03265): (GenBank) glucosamine-6-phosphate deaminase [K02564; EC 3.5.99.6]
  nagB (QWY22_14760): (GenBank) glucosamine-6-phosphate deaminase [K02564; EC 3.5.99.6]
  QWY22_06395: NAD(P)\/FAD-dependent oxidoreductase [K03885; EC 1.6.5.9]
  QWY22_11870: ubiquinol-cytochrome c reductase iron-sulfur subunit [K03886; EC 7.1.1.8]
  QWY22_11865: cytochrome b6 [K03887; EC 7.1.1.8]
  QWY22_11860: c-type cytochrome [K03888; EC 7.1.1.8]
  QWY22_11760: PBP1A family penicillin-binding protein [K05366; EC 2.4.99.28, 3.4.16.4]
  QWY22_00060: D-alanyl-D-alanine carboxypeptidase family protein [K07258; EC 3.4.16.4]
  dacB (QWY22_16505): (GenBank) D-alanyl-D-alanine carboxypeptidase\/D-alanyl-D-alanine-endopeptidase [K07259; EC 3.4.16.4, 3.4.21.-]
  QWY22_02705: M15 family metallopeptidase [K07260; EC 3.4.17.14]
  QWY22_14695: D-alanyl-D-alanine carboxypeptidase family protein [K07260; EC 3.4.17.14]
  crtI (QWY22_03925): (GenBank) phytoene desaturase family protein [K10210; EC 1.14.99.44]
  QWY22_13835: fumarylacetoacetate hydrolase family protein [K29029; EC 5.3.2.2]

Modules complete in this genome:
  Valine/isoleucine biosynthesis, pyruvate => valine / 2-oxobutanoate => isoleucine (M00019)
  Cysteine biosynthesis, serine => cysteine (M00021)
  Shikimate pathway, phosphoenolpyruvate + erythrose-4P => chorismate (M00022)
  Riboflavin biosynthesis, plants and bacteria, GTP => riboflavin/FMN/FAD (M00125)
  Tetrahydrofolate biosynthesis, GTP => THF (M00126)
  C10-C20 isoprenoid biosynthesis, bacteria (M00364)
  Histidine biosynthesis, PRPP => histidine (M00026)
  De novo purine biosynthesis, PRPP + glutamine => IMP (M00048)
  Adenine ribonucleotide biosynthesis, IMP => ADP,ATP (M00049)
  Guanine ribonucleotide biosynthesis, IMP => GDP,GTP (M00050)
  Pyrimidine ribonucleotide biosynthesis, UMP => UDP/UTP,CDP/CTP (M00052)
  Deoxyribonucleotide biosynthesis, ADP/GDP/CDP/UDP => dATP/dGTP/dCTP/dUTP (M00053)
  Methionine salvage pathway (M00034)
  beta-Oxidation, acyl-CoA synthesis (M00086)
  Polyamine biosynthesis, arginine => agmatine => putrescine => spermidine (M00133)
  C1-unit interconversion, prokaryotes (M00140)
  Formaldehyde assimilation, ribulose monophosphate pathway (M00345)
  Citrate cycle, first carbon oxidation, oxaloacetate => 2-oxoglutarate (M00010)
  Citrate cycle, second carbon oxidation, 2-oxoglutarate => oxaloacetate (M00011)
  Glyoxylate cycle (M00012)
  Glycolysis, core module involving three-carbon compounds (M00002)
  Gluconeogenesis, oxaloacetate => fructose-6P (M00003)
  Pentose phosphate pathway (Pentose phosphate cycle) (M00004)
  PRPP biosynthesis, ribose-5P => PRPP (M00005)
  Pentose phosphate pathway, oxidative phase, glucose-6P => ribulose-5P (M00006)
  Glycolysis (Embden-Meyerhof pathway), glucose => pyruvate (M00001)
  Menaquinone biosynthesis, chorismate (+ polyprenyl-PP) => menaquinol (M00116)
  Pantothenate biosynthesis, valine/L-aspartate => pantothenate (M00119)
  Lysine biosynthesis, acetyl-DAP pathway, aspartate => lysine (M00525)
  Pentose phosphate pathway, non-oxidative phase, fructose-6P => ribose-5P (M00007)
  Proline biosynthesis, glutamate => proline (M00015)
  Threonine biosynthesis, aspartate => homoserine => threonine (M00018)
  Coenzyme A biosynthesis, pantothenate => CoA (M00120)
  C5 isoprenoid biosynthesis, non-mevalonate pathway (M00096)
  Cytochrome bc1 complex respiratory unit (M00151)
  Cytochrome c oxidase, prokaryotes (M00155)
  UDP-Glc biosynthesis, Glc => UDP-Glc (M00549)
  Glycine cleavage system (M00621)
  Galactose degradation, Leloir pathway, galactose => alpha-D-glucose-1P (M00632)
  UDP-Gal biosynthesis, Gal => UDP-Gal (M00554)
  Isoleucine biosynthesis, threonine => 2-oxobutanoate => isoleucine (M00570)
  Catechol meta-cleavage, catechol => acetyl-CoA / 4-methylcatechol => propanoyl-CoA (M00569)
  F-type ATPase, prokaryotes and chloroplasts (M00157)
  Leucine biosynthesis, 2-oxoisovalerate => 2-oxoisocaproate (M00432)
  Fatty acid biosynthesis, elongation (M00083)
  Pyruvate oxidation, pyruvate => acetyl-CoA (M00307)
  beta-Oxidation (M00087)
  Phosphatidylethanolamine (PE) biosynthesis, PA => PS => PE (M00093)
  Arginine biosynthesis, ornithine => arginine (M00844)
  Glycogen biosynthesis, glucose-1P => glycogen/starch (M00854)
  Lipoic acid biosynthesis, animals and bacteria, octanoyl-ACP => dihydrolipoyl-H => dihydrolipoyl-E2 (M00883)
  Molybdenum cofactor biosynthesis, GTP => molybdenum cofactor (M00880)
  UDP-L-FucNAc biosynthesis, UDP-GlcNAc => UDP-L-FucNAc (M00923)
  Proline degradation, proline => glutamate (M00970)
  Proline metabolism (M00972)
  Heme biosynthesis, bacteria, glutamyl-tRNA => coproporphyrin III => heme (M00926)
  UDP-GlcNAc biosynthesis, prokaryotes, Fru-6P => UDP-GlcNAc (M00909)
  Pyridoxal phosphate biosynthesis, R5P + glyceraldehyde-3P + glutamine => pyridoxal-P (M00916)
  Thiamine salvage pathway, HMP/HET => TMP (M00899)
  UDP-MurNAc biosynthesis, Fru-6P => UDP-MurNAc (M00995)
  PreQ1 biosynthesis, GTP => 7-Aminomethyl-7-deazaguanine (M00988)
  UDP-GlcA/GalA biosynthesis, UDP-Glc => UDP-GlcA => UDP-GalA (M00999)
  UDP-ManNAcA biosynthesis, UDP-GlcNAc => UDP-ManNAcA (M01014)
